Reactions with no subsystem in Homo sapiens (part 4 of 5)
Subsystem of ecModel_batch (SysBioChalmers/EnzymeConstrained_humanModels), a genome-scale metabolic model of Homo sapiens. It holds 1972 reactions and 1972 genes.

reaction | equation | compartment | EC | gene rule | PMID
draw_prot_Q5VZY2 | 30.3944 prot_pool => prot_Q5VZY2 | extracellular | - | PLPP4 | -
draw_prot_Q5W0Z9 | 42.277 prot_pool => prot_Q5W0Z9 | extracellular | - | ZDHHC20 | -
draw_prot_Q5XG87 | 82.36 prot_pool => prot_Q5XG87 | extracellular | - | TENT4A | -
draw_prot_Q5XPI4 | 148.514 prot_pool => prot_Q5XPI4 | extracellular | - | RNF123 | -
draw_prot_Q63HM1 | 33.9913 prot_pool => prot_Q63HM1 | extracellular | - | AFMID | -
draw_prot_Q63HR2 | 152.58 prot_pool => prot_Q63HR2 | extracellular | - | TNS2 | -
draw_prot_Q643R3 | 57.2188 prot_pool => prot_Q643R3 | extracellular | - | LPCAT4 | -
draw_prot_Q67FW5 | 40.7128 prot_pool => prot_Q67FW5 | extracellular | - | QTGAL | -
draw_prot_Q68CP4 | 73.2928 prot_pool => prot_Q68CP4 | extracellular | - | HGSNAT | -
draw_prot_Q68CQ7 | 41.9349 prot_pool => prot_Q68CQ7 | extracellular | - | GLT8D1 | -
draw_prot_Q6DT37 | 172.458 prot_pool => prot_Q6DT37 | extracellular | - | CDC42BPG | -
draw_prot_Q6IA69 | 79.2842 prot_pool => prot_Q6IA69 | extracellular | - | NADSYN1 | -
draw_prot_Q6IPT4 | 35.8916 prot_pool => prot_Q6IPT4 | extracellular | - | CYB5R5 | -
draw_prot_Q6J9G0 | 47.5764 prot_pool => prot_Q6J9G0 | extracellular | - | STYK1 | -
draw_prot_Q6JQN1 | 118.833 prot_pool => prot_Q6JQN1 | extracellular | - | ACAD10 | -
draw_prot_Q6L9W6 | 114.974 prot_pool => prot_Q6L9W6 | extracellular | - | B4GALNT3 | -
draw_prot_Q6NUI2 | 87.835 prot_pool => prot_Q6NUI2 | extracellular | - | GPAT2 | -
draw_prot_Q6NVY1 | 43.4818 prot_pool => prot_Q6NVY1 | extracellular | - | HIBCH | -
draw_prot_Q6P0Q8 | 196.435 prot_pool => prot_Q6P0Q8 | extracellular | - | MAST2 | -
draw_prot_Q6P1A2 | 56.0343 prot_pool => prot_Q6P1A2 | extracellular | - | LPCAT3 | -
draw_prot_Q6P1M0 | 72.0636 prot_pool => prot_Q6P1M0 | extracellular | - | SLC27A4 | -
draw_prot_Q6P4F1 | 56.0938 prot_pool => prot_Q6P4F1 | extracellular | - | POFUT3 | -
draw_prot_Q6P5Z2 | 99.42 prot_pool => prot_Q6P5Z2 | extracellular | - | PKN3 | -
draw_prot_Q6PCB7 | 71.1076 prot_pool => prot_Q6PCB7 | extracellular | - | SLC27A1 | -
draw_prot_Q6PFW1 | 159.52 prot_pool => prot_Q6PFW1 | extracellular | - | PPIP5K1 | -
draw_prot_Q6PHR2 | 53.4442 prot_pool => prot_Q6PHR2 | extracellular | - | ULK3 | -
draw_prot_Q6PIF2 | 24.6893 prot_pool => prot_Q6PIF2 | extracellular | - | SYCE2 | -
draw_prot_Q6PII5 | 31.5571 prot_pool => prot_Q6PII5 | extracellular | - | HAGHL | -
draw_prot_Q6PIY7 | 56.0272 prot_pool => prot_Q6PIY7 | extracellular | - | TENT2 | -
draw_prot_Q6PKH6 | 24.5854 prot_pool => prot_Q6PKH6 | extracellular | - | DHRS4L2 | -
draw_prot_Q6PRD7 | 25.9594 prot_pool => prot_Q6PRD7 | extracellular | - | CEMP1 | -
draw_prot_Q6SA08 | 37.454 prot_pool => prot_Q6SA08 | extracellular | - | TSSK4 | -
draw_prot_Q6T4P5 | 76.0368 prot_pool => prot_Q6T4P5 | extracellular | - | PLPPR3 | -
draw_prot_Q6UB35 | 105.789 prot_pool => prot_Q6UB35 | extracellular | - | MTHFD1L | -
draw_prot_Q6UVY6 | 69.6518 prot_pool => prot_Q6UVY6 | extracellular | - | MOXD1 | -
draw_prot_Q6UWM9 | 60.2538 prot_pool => prot_Q6UWM9 | extracellular | - | UGT2A3 | -
draw_prot_Q6UWP7 | 48.9197 prot_pool => prot_Q6UWP7 | extracellular | - | LCLAT1 | -
draw_prot_Q6UWU2 | 74.1574 prot_pool => prot_Q6UWU2 | extracellular | - | GLB1L | -
draw_prot_Q6UX72 | 43.7511 prot_pool => prot_Q6UX72 | extracellular | - | B3GNT9 | -
draw_prot_Q6UX98 | 30.1756 prot_pool => prot_Q6UX98 | extracellular | - | ZDHHC24 | -
draw_prot_Q6VVX0 | 57.3587 prot_pool => prot_Q6VVX0 | extracellular | - | CYP2R1 | -
draw_prot_Q6XPS3 | 61.1112 prot_pool => prot_Q6XPS3 | extracellular | - | TPTE2 | -
draw_prot_Q6XQN6 | 57.578 prot_pool => prot_Q6XQN6 | extracellular | - | NAPRT | -
draw_prot_Q6XUX3 | 105.205 prot_pool => prot_Q6XUX3 | extracellular | - | DSTYK | -
draw_prot_Q6Y1H2 | 28.3681 prot_pool => prot_Q6Y1H2 | extracellular | - | HACD2 | -
draw_prot_Q6Y288 | 56.5633 prot_pool => prot_Q6Y288 | extracellular | - | B3GLCT | -
draw_prot_Q6YFQ2 | 10.5288 prot_pool => prot_Q6YFQ2 | extracellular | - | COX6B2 | -
draw_prot_Q6YP21 | 51.3998 prot_pool => prot_Q6YP21 | extracellular | - | KYAT3 | -
draw_prot_Q6ZMB0 | 42.7479 prot_pool => prot_Q6ZMB0 | extracellular | - | B3GNT6 | -
draw_prot_Q6ZMG9 | 44.8894 prot_pool => prot_Q6ZMG9 | extracellular | - | CERS6 | -
draw_prot_Q6ZNC8 | 56.5567 prot_pool => prot_Q6ZNC8 | extracellular | - | MBOAT1 | -
draw_prot_Q6ZNF0 | 50.4792 prot_pool => prot_Q6ZNF0 | extracellular | - | ACP7 | -
draw_prot_Q6ZNR0 | 18.1617 prot_pool => prot_Q6ZNR0 | extracellular | - | TMEM91 | -
draw_prot_Q6ZS86 | 59.1555 prot_pool => prot_Q6ZS86 | extracellular | - | GK5 | -
draw_prot_Q6ZVD8 | 146.75 prot_pool => prot_Q6ZVD8 | extracellular | - | PHLPP2 | -
draw_prot_Q6ZWL3 | 60.7236 prot_pool => prot_Q6ZWL3 | extracellular | - | CYP4V2 | -
draw_prot_Q6ZWT7 | 59.5261 prot_pool => prot_Q6ZWT7 | extracellular | - | MBOAT2 | -
draw_prot_Q709F0 | 87.2826 prot_pool => prot_Q709F0 | extracellular | - | ACAD11 | -
draw_prot_Q75T13 | 105.382 prot_pool => prot_Q75T13 | extracellular | - | PGAP1 | -
draw_prot_Q76I76 | 158.215 prot_pool => prot_Q76I76 | extracellular | - | SSH2 | -
draw_prot_Q76KP1 | 116.513 prot_pool => prot_Q76KP1 | extracellular | - | B4GALNT4 | -
draw_prot_Q7KZI7 | 87.9101 prot_pool => prot_Q7KZI7 | extracellular | - | MARK2 | -
draw_prot_Q7L1T6 | 59.4731 prot_pool => prot_Q7L1T6 | extracellular | - | CYB5R4 | -
draw_prot_Q7L266 | 32.0542 prot_pool => prot_Q7L266 | extracellular | - | ASRGL1 | -
draw_prot_Q7L5N7 | 60.2073 prot_pool => prot_Q7L5N7 | extracellular | - | LPCAT2 | -
draw_prot_Q7L7X3 | 116.069 prot_pool => prot_Q7L7X3 | extracellular | - | TAOK1 | -
draw_prot_Q7LFX5 | 64.9256 prot_pool => prot_Q7LFX5 | extracellular | - | CHST15 | -
draw_prot_Q7LG56 | 40.736 prot_pool => prot_Q7LG56 | extracellular | - | RRM2B | -
draw_prot_Q7LGA3 | 41.8808 prot_pool => prot_Q7LGA3 | extracellular | - | HS2ST1 | -
draw_prot_Q7LGC8 | 54.7056 prot_pool => prot_Q7LGC8 | extracellular | - | CHST3 | -
draw_prot_Q7Z2Z2 | 125.429 prot_pool => prot_Q7Z2Z2 | extracellular | - | EFL1 | -
draw_prot_Q7Z3B4 | 55.4347 prot_pool => prot_Q7Z3B4 | extracellular | - | NUP54 | -
draw_prot_Q7Z449 | 61.9867 prot_pool => prot_Q7Z449 | extracellular | - | CYP2U1 | -
draw_prot_Q7Z4L0 | 8.12864 prot_pool => prot_Q7Z4L0 | extracellular | - | COX8C | -
draw_prot_Q7Z4W1 | 25.9128 prot_pool => prot_Q7Z4W1 | extracellular | - | DCXR | -
draw_prot_Q7Z5J1 | 34.2882 prot_pool => prot_Q7Z5J1 | extracellular | - | HSD11B1L | -
draw_prot_Q86SF2 | 75.3883 prot_pool => prot_Q86SF2 | extracellular | - | GALNT7 | -
draw_prot_Q86SG6 | 74.8058 prot_pool => prot_Q86SG6 | extracellular | - | NEK8 | -
draw_prot_Q86SK9 | 37.6101 prot_pool => prot_Q86SK9 | extracellular | - | SCD5 | -
draw_prot_Q86SQ9 | 38.6572 prot_pool => prot_Q86SQ9 | extracellular | - | DHDDS | -
draw_prot_Q86SR1 | 68.9913 prot_pool => prot_Q86SR1 | extracellular | - | GALNT10 | -
draw_prot_Q86T03 | 29.4695 prot_pool => prot_Q86T03 | extracellular | - | PIP4P1 | -
draw_prot_Q86TP1 | 50.1993 prot_pool => prot_Q86TP1 | extracellular | - | PRUNE1 | -
draw_prot_Q86TX2 | 46.277 prot_pool => prot_Q86TX2 | extracellular | - | ACOT1 | -
draw_prot_Q86UE8 | 87.6602 prot_pool => prot_Q86UE8 | extracellular | - | TLK2 | -
draw_prot_Q86UL3 | 52.0706 prot_pool => prot_Q86UL3 | extracellular | - | GPAT4 | -
draw_prot_Q86UX6 | 54.9941 prot_pool => prot_Q86UX6 | extracellular | - | STK32C | -
draw_prot_Q86UY6 | 27.1936 prot_pool => prot_Q86UY6 | extracellular | - | NAA40 | -
draw_prot_Q86UY8 | 63.4192 prot_pool => prot_Q86UY8 | extracellular | - | NT5DC3 | -
draw_prot_Q86V21 | 75.1434 prot_pool => prot_Q86V21 | extracellular | - | AACS | -
draw_prot_Q86V86 | 35.8909 prot_pool => prot_Q86V86 | extracellular | - | PIM3 | -
draw_prot_Q86V88 | 20.1087 prot_pool => prot_Q86V88 | extracellular | - | MDP1 | -
draw_prot_Q86VD9 | 63.4708 prot_pool => prot_Q86VD9 | extracellular | - | PIGZ | -
draw_prot_Q86VQ6 | 70.6821 prot_pool => prot_Q86VQ6 | extracellular | - | TXNRD3 | -
draw_prot_Q86VZ5 | 49.2072 prot_pool => prot_Q86VZ5 | extracellular | - | SGMS1 | -
draw_prot_Q86WK7 | 55.2493 prot_pool => prot_Q86WK7 | extracellular | - | AMIGO3 | -
draw_prot_Q86X52 | 91.7836 prot_pool => prot_Q86X52 | extracellular | - | CHSY1 | -
draw_prot_Q86XF0 | 21.6198 prot_pool => prot_Q86XF0 | extracellular | - | DHFR2 | -
draw_prot_Q86XI6 | 32.6948 prot_pool => prot_Q86XI6 | extracellular | - | PPP1R3B | -
draw_prot_Q86XP1 | 134.864 prot_pool => prot_Q86XP1 | extracellular | - | DGKH | -
draw_prot_Q86Y07 | 58.1398 prot_pool => prot_Q86Y07 | extracellular | - | VRK2 | -
draw_prot_Q86Y39 | 14.8519 prot_pool => prot_Q86Y39 | extracellular | - | NDUFA11 | -
draw_prot_Q86Y97 | 52.1128 prot_pool => prot_Q86Y97 | extracellular | - | KMT5C | -
draw_prot_Q86YH6 | 44.1283 prot_pool => prot_Q86YH6 | extracellular | - | PDSS2 | -
draw_prot_Q86YN1 | 27.0304 prot_pool => prot_Q86YN1 | extracellular | - | DOLPP1 | -
draw_prot_Q86YV5 | 149.623 prot_pool => prot_Q86YV5 | extracellular | - | PRAG1 | -
draw_prot_Q86Z02 | 130.842 prot_pool => prot_Q86Z02 | extracellular | - | HIPK1 | -
draw_prot_Q8IU85 | 42.9134 prot_pool => prot_Q8IU85 | extracellular | - | CAMK1D | -
draw_prot_Q8IUC8 | 64.05 prot_pool => prot_Q8IUC8 | extracellular | - | GALNT13 | -
draw_prot_Q8IUH4 | 70.86 prot_pool => prot_Q8IUH4 | extracellular | - | ZDHHC13 | -
draw_prot_Q8IUH5 | 72.6391 prot_pool => prot_Q8IUH5 | extracellular | - | ZDHHC17 | -
draw_prot_Q8IUZ5 | 49.7101 prot_pool => prot_Q8IUZ5 | extracellular | - | PHYKPL | -
draw_prot_Q8IV08 | 54.7049 prot_pool => prot_Q8IV08 | extracellular | - | PLD3 | -
draw_prot_Q8IV63 | 52.8808 prot_pool => prot_Q8IV63 | extracellular | - | VRK3 | -
draw_prot_Q8IVF5 | 190.101 prot_pool => prot_Q8IVF5 | extracellular | - | TIAM2 | -
draw_prot_Q8IVH4 | 46.5379 prot_pool => prot_Q8IVH4 | extracellular | - | ENSG00000151611 | -
draw_prot_Q8IVH8 | 101.315 prot_pool => prot_Q8IVH8 | extracellular | - | MAP4K3 | -
draw_prot_Q8IVQ6 | 31.3849 prot_pool => prot_Q8IVQ6 | extracellular | - | ZDHHC21 | -
draw_prot_Q8IVS2 | 42.9612 prot_pool => prot_Q8IVS2 | extracellular | - | MCAT | -
draw_prot_Q8IVS8 | 55.2524 prot_pool => prot_Q8IVS8 | extracellular | - | GLYCTK | -
draw_prot_Q8IVW4 | 67.513 prot_pool => prot_Q8IVW4 | extracellular | - | CDKL3 | -
draw_prot_Q8IW41 | 54.22 prot_pool => prot_Q8IW41 | extracellular | - | MAPKAPK5 | -
draw_prot_Q8IWU2 | 164.899 prot_pool => prot_Q8IWU2 | extracellular | - | LMTK2 | -
draw_prot_Q8IX04 | 52.2635 prot_pool => prot_Q8IX04 | extracellular | - | UEVLD | -
draw_prot_Q8IXJ6 | 43.1818 prot_pool => prot_Q8IXJ6 | extracellular | - | SIRT2 | -
draw_prot_Q8IXK2 | 66.9378 prot_pool => prot_Q8IXK2 | extracellular | - | GALNT12 | -
draw_prot_Q8IXW5 | 69.508 prot_pool => prot_Q8IXW5 | extracellular | - | RPAP2 | -
draw_prot_Q8IY17 | 149.994 prot_pool => prot_Q8IY17 | extracellular | - | PNPLA6 | -
draw_prot_Q8IY26 | 32.1936 prot_pool => prot_Q8IY26 | extracellular | - | PLPP6 | -
draw_prot_Q8IYP9 | 45.9826 prot_pool => prot_Q8IYP9 | extracellular | - | ZDHHC23 | -
draw_prot_Q8IYT8 | 112.694 prot_pool => prot_Q8IYT8 | extracellular | - | ULK2 | -
draw_prot_Q8IZ52 | 85.4668 prot_pool => prot_Q8IZ52 | extracellular | - | CHPF | -
draw_prot_Q8IZD2 | 204.963 prot_pool => prot_Q8IZD2 | extracellular | - | KMT2E | -
draw_prot_Q8IZL9 | 38.6945 prot_pool => prot_Q8IZL9 | extracellular | - | CDK20 | -
draw_prot_Q8IZN3 | 53.3881 prot_pool => prot_Q8IZN3 | extracellular | - | ZDHHC14 | -
draw_prot_Q8IZV5 | 38.087 prot_pool => prot_Q8IZV5 | extracellular | - | RDH10 | -
draw_prot_Q8N0V5 | 45.8729 prot_pool => prot_Q8N0V5 | extracellular | - | GCNT2 | -
draw_prot_Q8N0W3 | 117.622 prot_pool => prot_Q8N0W3 | extracellular | - | FCSK | -
draw_prot_Q8N0X4 | 37.3591 prot_pool => prot_Q8N0X4 | extracellular | - | CLYBL | -
draw_prot_Q8N142 | 50.2078 prot_pool => prot_Q8N142 | extracellular | - | ADSS1 | -
draw_prot_Q8N1F7 | 93.4875 prot_pool => prot_Q8N1F7 | extracellular | - | NUP93 | -
draw_prot_Q8N1Q1 | 29.4429 prot_pool => prot_Q8N1Q1 | extracellular | - | CA13 | -
draw_prot_Q8N2A8 | 28.2724 prot_pool => prot_Q8N2A8 | extracellular | - | PLD6 | -
draw_prot_Q8N2K0 | 45.0964 prot_pool => prot_Q8N2K0 | extracellular | - | ABHD12 | -
draw_prot_Q8N335 | 38.4183 prot_pool => prot_Q8N335 | extracellular | - | GPD1L | -
draw_prot_Q8N3E9 | 89.2578 prot_pool => prot_Q8N3E9 | extracellular | - | PLCD3 | -
draw_prot_Q8N3J5 | 40.9971 prot_pool => prot_Q8N3J5 | extracellular | - | PPM1K | -
draw_prot_Q8N3T1 | 73.063 prot_pool => prot_Q8N3T1 | extracellular | - | GALNT15 | -
draw_prot_Q8N4A0 | 66.6652 prot_pool => prot_Q8N4A0 | extracellular | - | GALNT4 | -
draw_prot_Q8N4C8 | 149.821 prot_pool => prot_Q8N4C8 | extracellular | - | MINK1 | -
draw_prot_Q8N4L2 | 28.0809 prot_pool => prot_Q8N4L2 | extracellular | - | PIP4P2 | -
draw_prot_Q8N4Q0 | 40.14 prot_pool => prot_Q8N4Q0 | extracellular | - | PTGR3 | -
draw_prot_Q8N4T8 | 25.3011 prot_pool => prot_Q8N4T8 | extracellular | - | CBR4 | -
draw_prot_Q8N568 | 83.605 prot_pool => prot_Q8N568 | extracellular | - | DCLK2 | -
draw_prot_Q8N5B7 | 45.7517 prot_pool => prot_Q8N5B7 | extracellular | - | CERS5 | -
draw_prot_Q8N5D6 | 40.1269 prot_pool => prot_Q8N5D6 | extracellular | - | GBGT1 | -
draw_prot_Q8N5S9 | 55.735 prot_pool => prot_Q8N5S9 | extracellular | - | CAMKK1 | -
draw_prot_Q8N5Z0 | 47.3513 prot_pool => prot_Q8N5Z0 | extracellular | - | AADAT | -
draw_prot_Q8N6G5 | 62.5715 prot_pool => prot_Q8N6G5 | extracellular | - | CSGALNACT2 | -
draw_prot_Q8N6T7 | 39.1187 prot_pool => prot_Q8N6T7 | extracellular | - | SIRT6 | -
draw_prot_Q8N961 | 113.656 prot_pool => prot_Q8N961 | extracellular | - | ABTB2 | -
draw_prot_Q8N9F0 | 32.8371 prot_pool => prot_Q8N9F0 | extracellular | - | ASPNAT | -
draw_prot_Q8N9L9 | 46.3262 prot_pool => prot_Q8N9L9 | extracellular | - | ACOT4 | -
draw_prot_Q8NB16 | 54.4785 prot_pool => prot_Q8NB16 | extracellular | - | MLKL | -
draw_prot_Q8NB49 | 129.476 prot_pool => prot_Q8NB49 | extracellular | - | ATP11C | -
draw_prot_Q8NBE8 | 63.9224 prot_pool => prot_Q8NBE8 | extracellular | - | ENSG00000213160 | -
draw_prot_Q8NBL1 | 46.1887 prot_pool => prot_Q8NBL1 | extracellular | - | POGLUT1 | -
draw_prot_Q8NBM4 | 38.9633 prot_pool => prot_Q8NBM4 | extracellular | - | UBAC2 | -
draw_prot_Q8NBN7 | 35.9319 prot_pool => prot_Q8NBN7 | extracellular | - | RDH13 | -
draw_prot_Q8NBQ5 | 32.9354 prot_pool => prot_Q8NBQ5 | extracellular | - | HSD17B11 | -
draw_prot_Q8NBX0 | 47.1509 prot_pool => prot_Q8NBX0 | extracellular | - | SCCPDH | -
draw_prot_Q8NBZ7 | 47.5763 prot_pool => prot_Q8NBZ7 | extracellular | - | UXS1 | -
draw_prot_Q8NCC3 | 46.6573 prot_pool => prot_Q8NCC3 | extracellular | - | PLA2G15 | -
draw_prot_Q8NCE2 | 72.2028 prot_pool => prot_Q8NCE2 | extracellular | - | MTMR14 | -
draw_prot_Q8NCG7 | 73.7317 prot_pool => prot_Q8NCG7 | extracellular | - | DAGLB | -
draw_prot_Q8NCH0 | 42.9969 prot_pool => prot_Q8NCH0 | extracellular | - | CHST14 | -
draw_prot_Q8NCJ5 | 49.6935 prot_pool => prot_Q8NCJ5 | extracellular | - | SPRYD3 | -
draw_prot_Q8NCL4 | 71.1579 prot_pool => prot_Q8NCL4 | extracellular | - | GALNT6 | -
draw_prot_Q8NCR0 | 56.7031 prot_pool => prot_Q8NCR0 | extracellular | - | B3GALNT2 | -
draw_prot_Q8NCW6 | 68.9183 prot_pool => prot_Q8NCW6 | extracellular | - | GALNT11 | -
draw_prot_Q8NE62 | 65.358 prot_pool => prot_Q8NE62 | extracellular | - | CHDH | -
draw_prot_Q8NEB5 | 29.4841 prot_pool => prot_Q8NEB5 | extracellular | - | PLPP5 | -
draw_prot_Q8NEB9 | 101.548 prot_pool => prot_Q8NEB9 | extracellular | - | PIK3C3 | -
draw_prot_Q8NEJ0 | 21.0664 prot_pool => prot_Q8NEJ0 | extracellular | - | DUSP18 | -
draw_prot_Q8NEY4 | 48.7582 prot_pool => prot_Q8NEY4 | extracellular | - | ATP6V1C2 | -
draw_prot_Q8NEZ4 | 541.367 prot_pool => prot_Q8NEZ4 | extracellular | - | KMT2C | -
draw_prot_Q8NF37 | 59.151 prot_pool => prot_Q8NF37 | extracellular | - | LPCAT1 | -
draw_prot_Q8NFF5 | 65.265 prot_pool => prot_Q8NFF5 | extracellular | - | FLAD1 | -
draw_prot_Q8NFH3 | 42.1504 prot_pool => prot_Q8NFH3 | extracellular | - | NUP43 | -
draw_prot_Q8NFH4 | 36.7072 prot_pool => prot_Q8NFH4 | extracellular | - | NUP37 | -
draw_prot_Q8NFH5 | 34.7737 prot_pool => prot_Q8NFH5 | extracellular | - | NUP35 | -
draw_prot_Q8NFI3 | 83.9861 prot_pool => prot_Q8NFI3 | extracellular | - | ENGASE | -
draw_prot_Q8NFL0 | 45.9868 prot_pool => prot_Q8NFL0 | extracellular | - | B3GNT7 | -
draw_prot_Q8NFU5 | 47.2212 prot_pool => prot_Q8NFU5 | extracellular | - | IPMK | -
draw_prot_Q8NFW8 | 48.3788 prot_pool => prot_Q8NFW8 | extracellular | - | CMAS | -
draw_prot_Q8NG66 | 74.1916 prot_pool => prot_Q8NG66 | extracellular | - | NEK11 | -
draw_prot_Q8NHU3 | 42.2797 prot_pool => prot_Q8NHU3 | extracellular | - | SGMS2 | -
draw_prot_Q8NHY0 | 63.2574 prot_pool => prot_Q8NHY0 | extracellular | - | B4GALNT2 | -
draw_prot_Q8TAS1 | 46.5459 prot_pool => prot_Q8TAS1 | extracellular | - | UHMK1 | -
draw_prot_Q8TBE9 | 27.8128 prot_pool => prot_Q8TBE9 | extracellular | - | NANP | -
draw_prot_Q8TBF5 | 28.7883 prot_pool => prot_Q8TBF5 | extracellular | - | PIGX | -
draw_prot_Q8TBX8 | 47.2994 prot_pool => prot_Q8TBX8 | extracellular | - | PIP4K2C | -
draw_prot_Q8TC12 | 35.3859 prot_pool => prot_Q8TC12 | extracellular | - | RDH11 | -
draw_prot_Q8TCD5 | 23.3826 prot_pool => prot_Q8TCD5 | extracellular | - | NT5C | -
draw_prot_Q8TCD6 | 27.7686 prot_pool => prot_Q8TCD6 | extracellular | - | PHOSPHO2 | -
draw_prot_Q8TCG2 | 54.7437 prot_pool => prot_Q8TCG2 | extracellular | - | PI4K2B | -
draw_prot_Q8TCJ2 | 93.6733 prot_pool => prot_Q8TCJ2 | extracellular | - | STT3B | -
draw_prot_Q8TCT0 | 59.9769 prot_pool => prot_Q8TCT0 | extracellular | - | CERK | -
draw_prot_Q8TD19 | 107.167 prot_pool => prot_Q8TD19 | extracellular | - | NEK9 | -
draw_prot_Q8TD30 | 57.9031 prot_pool => prot_Q8TD30 | extracellular | - | GPT2 | -
draw_prot_Q8TDC3 | 85.0864 prot_pool => prot_Q8TDC3 | extracellular | - | BRSK1 | -
draw_prot_Q8TDQ7 | 31.0843 prot_pool => prot_Q8TDQ7 | extracellular | - | GNPDA2 | -
draw_prot_Q8TDR2 | 58.051 prot_pool => prot_Q8TDR2 | extracellular | - | STK35 | -
draw_prot_Q8TDX6 | 61.2937 prot_pool => prot_Q8TDX6 | extracellular | - | CSGALNACT1 | -
draw_prot_Q8TDX7 | 34.5507 prot_pool => prot_Q8TDX7 | extracellular | - | NEK7 | -
draw_prot_Q8TE04 | 64.3388 prot_pool => prot_Q8TE04 | extracellular | - | PANK1 | -
draw_prot_Q8TE77 | 72.9951 prot_pool => prot_Q8TE77 | extracellular | - | SSH3 | -
draw_prot_Q8TE99 | 55.2394 prot_pool => prot_Q8TE99 | extracellular | - | PXYLP1 | -
draw_prot_Q8TED1 | 23.8807 prot_pool => prot_Q8TED1 | extracellular | - | GPX8 | -
draw_prot_Q8TEK3 | 184.852 prot_pool => prot_Q8TEK3 | extracellular | - | DOT1L | -
draw_prot_Q8TEM1 | 205.11 prot_pool => prot_Q8TEM1 | extracellular | - | NUP210 | -
draw_prot_Q8TEQ8 | 118.698 prot_pool => prot_Q8TEQ8 | extracellular | - | PIGO | -
draw_prot_Q8TET4 | 104.333 prot_pool => prot_Q8TET4 | extracellular | - | GANC | -
draw_prot_Q8TF08 | 9.0774 prot_pool => prot_Q8TF08 | extracellular | - | COX7B2 | -
draw_prot_Q8WTR2 | 24.1942 prot_pool => prot_Q8WTR2 | extracellular | - | DUSP19 | -
draw_prot_Q8WTS1 | 39.0953 prot_pool => prot_Q8WTS1 | extracellular | - | ABHD5 | -
draw_prot_Q8WTS6 | 40.7203 prot_pool => prot_Q8WTS6 | extracellular | - | ENSG00000145391 | -
draw_prot_Q8WTX9 | 54.8181 prot_pool => prot_Q8WTX9 | extracellular | - | ZDHHC1 | -
draw_prot_Q8WUD6 | 45.0966 prot_pool => prot_Q8WUD6 | extracellular | - | CHPT1 | -
draw_prot_Q8WUK0 | 22.8434 prot_pool => prot_Q8WUK0 | extracellular | - | PTPMT1 | -
draw_prot_Q8WUM0 | 128.978 prot_pool => prot_Q8WUM0 | extracellular | - | NUP133 | -
draw_prot_Q8WUS8 | 44.2834 prot_pool => prot_Q8WUS8 | extracellular | - | SDR42E1 | -
draw_prot_Q8WUY8 | 21.6503 prot_pool => prot_Q8WUY8 | extracellular | - | NAT14 | -
draw_prot_Q8WVB3 | 53.7894 prot_pool => prot_Q8WVB3 | extracellular | - | HEXD | -
draw_prot_Q8WVQ1 | 44.8391 prot_pool => prot_Q8WVQ1 | extracellular | - | CANT1 | -
draw_prot_Q8WVX9 | 59.3561 prot_pool => prot_Q8WVX9 | extracellular | - | FAR1 | -
draw_prot_Q8WVY7 | 36.8042 prot_pool => prot_Q8WVY7 | extracellular | - | UBLCP1 | -
draw_prot_Q8WXE1 | 85.8373 prot_pool => prot_Q8WXE1 | extracellular | - | ENSG00000164053 | -
draw_prot_Q8WXQ8 | 49.0354 prot_pool => prot_Q8WXQ8 | extracellular | - | CPA5 | -
draw_prot_Q8WYL5 | 115.51 prot_pool => prot_Q8WYL5 | extracellular | - | SSH1 | -
draw_prot_Q8WYP5 | 252.496 prot_pool => prot_Q8WYP5 | extracellular | - | AHCTF1 | -
draw_prot_Q8WZ04 | 32.1547 prot_pool => prot_Q8WZ04 | extracellular | - | LRRC51 | -
draw_prot_Q8WZA1 | 75.2513 prot_pool => prot_Q8WZA1 | extracellular | - | POMGNT1 | -
draw_prot_Q92506 | 26.9736 prot_pool => prot_Q92506 | extracellular | - | HSD17B8 | -
draw_prot_Q92521 | 65.0558 prot_pool => prot_Q92521 | extracellular | - | PIGB | -
draw_prot_Q92523 | 87.8005 prot_pool => prot_Q92523 | extracellular | - | CPT1B | -
draw_prot_Q92535 | 33.5822 prot_pool => prot_Q92535 | extracellular | - | PIGC | -
draw_prot_Q92539 | 99.3984 prot_pool => prot_Q92539 | extracellular | - | LPIN2 | -
draw_prot_Q92551 | 50.2352 prot_pool => prot_Q92551 | extracellular | - | IP6K1 | -
draw_prot_Q92562 | 103.634 prot_pool => prot_Q92562 | extracellular | - | FIG4 | -
draw_prot_Q92569 | 54.4478 prot_pool => prot_Q92569 | extracellular | - | PIK3R3 | -
draw_prot_Q92604 | 43.0889 prot_pool => prot_Q92604 | extracellular | - | LPGAT1 | -
draw_prot_Q92621 | 227.92 prot_pool => prot_Q92621 | extracellular | - | NUP205 | -
draw_prot_Q92626 | 165.273 prot_pool => prot_Q92626 | extracellular | - | PXDN | -
draw_prot_Q92630 | 66.6512 prot_pool => prot_Q92630 | extracellular | - | DYRK2 | -
draw_prot_Q92643 | 45.2514 prot_pool => prot_Q92643 | extracellular | - | PIGK | -
draw_prot_Q92685 | 50.126 prot_pool => prot_Q92685 | extracellular | - | ALG3 | -
draw_prot_Q92729 | 162.422 prot_pool => prot_Q92729 | extracellular | - | PTPRU | -
draw_prot_Q92781 | 34.9786 prot_pool => prot_Q92781 | extracellular | - | RDH5 | -
draw_prot_Q92800 | 85.2702 prot_pool => prot_Q92800 | extracellular | - | EZH1 | -
draw_prot_Q92813 | 30.5515 prot_pool => prot_Q92813 | extracellular | - | DIO2 | -
draw_prot_Q92819 | 63.5657 prot_pool => prot_Q92819 | extracellular | - | HAS2 | -
draw_prot_Q92820 | 35.9639 prot_pool => prot_Q92820 | extracellular | - | GGH | -
draw_prot_Q92871 | 29.7464 prot_pool => prot_Q92871 | extracellular | - | PMM1 | -
draw_prot_Q92932 | 111.271 prot_pool => prot_Q92932 | extracellular | - | PTPRN2 | -
draw_prot_Q92947 | 48.1268 prot_pool => prot_Q92947 | extracellular | - | GCDH | -
draw_prot_Q92988 | 26.2626 prot_pool => prot_Q92988 | extracellular | - | DLX4 | -
draw_prot_Q93015 | 31.4452 prot_pool => prot_Q93015 | extracellular | - | NAA80 | -
draw_prot_Q93050 | 96.4116 prot_pool => prot_Q93050 | extracellular | - | ATP6V0A1 | -
draw_prot_Q93063 | 82.2538 prot_pool => prot_Q93063 | extracellular | - | EXT2 | -
draw_prot_Q93084 | 113.977 prot_pool => prot_Q93084 | extracellular | - | ATP2A3 | -
draw_prot_Q93096 | 19.8149 prot_pool => prot_Q93096 | extracellular | - | PTP4A1 | -
draw_prot_Q93099 | 49.9633 prot_pool => prot_Q93099 | extracellular | - | HGD | -
draw_prot_Q969F9 | 113.735 prot_pool => prot_Q969F9 | extracellular | - | HPS3 | -
draw_prot_Q969G6 | 17.6229 prot_pool => prot_Q969G6 | extracellular | - | RFK | -
draw_prot_Q969K7 | 23.772 prot_pool => prot_Q969K7 | extracellular | - | TMEM54 | -
draw_prot_Q969N2 | 65.699 prot_pool => prot_Q969N2 | extracellular | - | PIGT | -
draw_prot_Q969S9 | 86.5999 prot_pool => prot_Q969S9 | extracellular | - | GFM2 | -
draw_prot_Q969T7 | 34.3891 prot_pool => prot_Q969T7 | extracellular | - | NT5C3B | -
draw_prot_Q969W1 | 43.6329 prot_pool => prot_Q969W1 | extracellular | - | ZDHHC16 | -
draw_prot_Q969X2 | 38.0674 prot_pool => prot_Q969X2 | extracellular | - | ST6GALNAC6 | -
draw_prot_Q96A05 | 26.0743 prot_pool => prot_Q96A05 | extracellular | - | ATP6V1E2 | -
draw_prot_Q96AB6 | 34.6769 prot_pool => prot_Q96AB6 | extracellular | - | NTAN1 | -
draw_prot_Q96AD5 | 55.3156 prot_pool => prot_Q96AD5 | extracellular | - | PNPLA2 | -
draw_prot_Q96AT9 | 24.9276 prot_pool => prot_Q96AT9 | extracellular | - | RPE | -
draw_prot_Q96BR1 | 57.1075 prot_pool => prot_Q96BR1 | extracellular | - | SGK3 | -
draw_prot_Q96C11 | 59.9926 prot_pool => prot_Q96C11 | extracellular | - | FGGY | -
draw_prot_Q96C23 | 37.765 prot_pool => prot_Q96C23 | extracellular | - | GALM | -
draw_prot_Q96C36 | 33.637 prot_pool => prot_Q96C36 | extracellular | - | PYCR2 | -
draw_prot_Q96C45 | 142.441 prot_pool => prot_Q96C45 | extracellular | - | ULK4 | -
draw_prot_Q96CD2 | 22.395 prot_pool => prot_Q96CD2 | extracellular | - | PPCDC | -
draw_prot_Q96CM8 | 68.1242 prot_pool => prot_Q96CM8 | extracellular | - | ACSF2 | -
draw_prot_Q96DU7 | 75.2068 prot_pool => prot_Q96DU7 | extracellular | - | ITPKC | -
draw_prot_Q96EB6 | 81.6805 prot_pool => prot_Q96EB6 | extracellular | - | SIRT1 | -
draw_prot_Q96EE3 | 39.6483 prot_pool => prot_Q96EE3 | extracellular | - | SEH1L | -
draw_prot_Q96EK6 | 20.7488 prot_pool => prot_Q96EK6 | extracellular | - | GNPNAT1 | -
draw_prot_Q96EU7 | 36.3816 prot_pool => prot_Q96EU7 | extracellular | - | C1GALT1C1 | -
draw_prot_Q96EY8 | 27.388 prot_pool => prot_Q96EY8 | extracellular | - | MMAB | -
draw_prot_Q96F10 | 19.1549 prot_pool => prot_Q96F10 | extracellular | - | SAT2 | -
draw_prot_Q96F25 | 24.1504 prot_pool => prot_Q96F25 | extracellular | - | ALG14 | -
draw_prot_Q96FL9 | 64.3199 prot_pool => prot_Q96FL9 | extracellular | - | GALNT14 | -
draw_prot_Q96G03 | 68.2826 prot_pool => prot_Q96G03 | extracellular | - | PGM2 | -
draw_prot_Q96G23 | 44.8757 prot_pool => prot_Q96G23 | extracellular | - | CERS2 | -
draw_prot_Q96G61 | 18.5587 prot_pool => prot_Q96G61 | extracellular | - | NUDT11 | -
draw_prot_Q96GA7 | 34.674 prot_pool => prot_Q96GA7 | extracellular | - | SDSL | -
draw_prot_Q96GD0 | 31.698 prot_pool => prot_Q96GD0 | extracellular | - | PDXP | -
draw_prot_Q96GD4 | 39.3103 prot_pool => prot_Q96GD4 | extracellular | - | AURKB | -
draw_prot_Q96GM1 | 36.8797 prot_pool => prot_Q96GM1 | extracellular | - | PLPPR2 | -
draw_prot_Q96GP6 | 92.4788 prot_pool => prot_Q96GP6 | extracellular | - | SCARF2 | -
draw_prot_Q96GR4 | 30.8127 prot_pool => prot_Q96GR4 | extracellular | - | ZDHHC12 | -
draw_prot_Q96GX5 | 97.3183 prot_pool => prot_Q96GX5 | extracellular | - | MASTL | -
draw_prot_Q96GX9 | 27.125 prot_pool => prot_Q96GX9 | extracellular | - | APIP | -
draw_prot_Q96H96 | 40.489 prot_pool => prot_Q96H96 | extracellular | - | COQ2 | -
draw_prot_Q96HA1 | 127.72 prot_pool => prot_Q96HA1 | extracellular | - | POM121 | -
draw_prot_Q96HA8 | 23.6794 prot_pool => prot_Q96HA8 | extracellular | - | NTAQ1 | -
draw_prot_Q96HN2 | 66.7206 prot_pool => prot_Q96HN2 | extracellular | - | AHCYL2 | -
draw_prot_Q96HS1 | 32.0043 prot_pool => prot_Q96HS1 | extracellular | - | PGAM5 | -
draw_prot_Q96HY7 | 103.076 prot_pool => prot_Q96HY7 | extracellular | - | DHTKD1 | -
draw_prot_Q96I15 | 48.1484 prot_pool => prot_Q96I15 | extracellular | - | SCLY | -
draw_prot_Q96I23 | 12.6546 prot_pool => prot_Q96I23 | extracellular | - | PYURF | -
draw_prot_Q96I99 | 46.5101 prot_pool => prot_Q96I99 | extracellular | - | SUCLG2 | -
draw_prot_Q96IJ6 | 46.2908 prot_pool => prot_Q96IJ6 | extracellular | - | GMPPA | -
draw_prot_Q96IV6 | 39.0012 prot_pool => prot_Q96IV6 | extracellular | - | FAXDC2 | -
draw_prot_Q96IX5 | 6.45747 prot_pool => prot_Q96IX5 | extracellular | - | ATP5MK | -
draw_prot_Q96J92 | 134.739 prot_pool => prot_Q96J92 | extracellular | - | WNK4 | -
draw_prot_Q96K12 | 59.4379 prot_pool => prot_Q96K12 | extracellular | - | FAR2 | -
draw_prot_Q96KB5 | 36.0847 prot_pool => prot_Q96KB5 | extracellular | - | PBK | -
draw_prot_Q96KJ9 | 20.0099 prot_pool => prot_Q96KJ9 | extracellular | - | COX4I2 | -
draw_prot_Q96KP4 | 52.8779 prot_pool => prot_Q96KP4 | extracellular | - | CNDP2 | -
draw_prot_Q96KQ7 | 132.37 prot_pool => prot_Q96KQ7 | extracellular | - | EHMT2 | -
draw_prot_Q96L34 | 82.5191 prot_pool => prot_Q96L34 | extracellular | - | MARK4 | -
draw_prot_Q96L58 | 37.1375 prot_pool => prot_Q96L58 | extracellular | - | B3GALT6 | -
draw_prot_Q96L73 | 296.65 prot_pool => prot_Q96L73 | extracellular | - | NSD1 | -
draw_prot_Q96M32 | 82.6575 prot_pool => prot_Q96M32 | extracellular | - | AK7 | -
draw_prot_Q96M60 | 59.9548 prot_pool => prot_Q96M60 | extracellular | - | FAM227B | -
draw_prot_Q96MI6 | 30.3744 prot_pool => prot_Q96MI6 | extracellular | - | PPM1M | -
draw_prot_Q96N66 | 52.7646 prot_pool => prot_Q96N66 | extracellular | - | MBOAT7 | -
draw_prot_Q96PD7 | 43.8303 prot_pool => prot_Q96PD7 | extracellular | - | DGAT2 | -
draw_prot_Q96PE3 | 109.955 prot_pool => prot_Q96PE3 | extracellular | - | INPP4A | -
draw_prot_Q96PE7 | 18.7487 prot_pool => prot_Q96PE7 | extracellular | - | MCEE | -
draw_prot_Q96PY6 | 142.827 prot_pool => prot_Q96PY6 | extracellular | - | NEK1 | -
draw_prot_Q96Q11 | 50.127 prot_pool => prot_Q96Q11 | extracellular | - | TRNT1 | -
draw_prot_Q96Q15 | 410.497 prot_pool => prot_Q96Q15 | extracellular | - | SMG1 | -
draw_prot_Q96Q40 | 49.0226 prot_pool => prot_Q96Q40 | extracellular | - | CDK15 | -
draw_prot_Q96RG2 | 142.928 prot_pool => prot_Q96RG2 | extracellular | - | PASK | -
draw_prot_Q96RP7 | 54.1659 prot_pool => prot_Q96RP7 | extracellular | - | GAL3ST4 | -
draw_prot_Q96RP9 | 83.4707 prot_pool => prot_Q96RP9 | extracellular | - | GFM1 | -
draw_prot_Q96RQ3 | 80.4723 prot_pool => prot_Q96RQ3 | extracellular | - | MCCC1 | -
draw_prot_Q96RR4 | 64.7455 prot_pool => prot_Q96RR4 | extracellular | - | CAMKK2 | -
draw_prot_Q96RU7 | 39.5775 prot_pool => prot_Q96RU7 | extracellular | - | TRIB3 | -
draw_prot_Q96S38 | 118.681 prot_pool => prot_Q96S38 | extracellular | - | RPS6KC1 | -
draw_prot_Q96S44 | 28.1602 prot_pool => prot_Q96S44 | extracellular | - | TP53RK | -
draw_prot_Q96S52 | 61.6558 prot_pool => prot_Q96S52 | extracellular | - | PIGS | -
draw_prot_Q96SB4 | 74.3239 prot_pool => prot_Q96SB4 | extracellular | - | SRPK1 | -
draw_prot_Q96SL4 | 20.9958 prot_pool => prot_Q96SL4 | extracellular | - | GPX7 | -
draw_prot_Q96SQ9 | 55.8162 prot_pool => prot_Q96SQ9 | extracellular | - | CYP2S1 | -
draw_prot_Q96SZ5 | 29.7508 prot_pool => prot_Q96SZ5 | extracellular | - | ADO | -
draw_prot_Q96T68 | 81.8933 prot_pool => prot_Q96T68 | extracellular | - | SETDB2 | -
draw_prot_Q99424 | 76.8263 prot_pool => prot_Q99424 | extracellular | - | ACOX2 | -
draw_prot_Q99426 | 27.3252 prot_pool => prot_Q99426 | extracellular | - | TBCB | -
draw_prot_Q99437 | 21.4061 prot_pool => prot_Q99437 | extracellular | - | ATP6V0B | -
draw_prot_Q99447 | 43.835 prot_pool => prot_Q99447 | extracellular | - | PCYT2 | -
draw_prot_Q99487 | 44.035 prot_pool => prot_Q99487 | extracellular | - | PAFAH2 | -
draw_prot_Q99502 | 64.5929 prot_pool => prot_Q99502 | extracellular | - | EYA1 | -
draw_prot_Q99504 | 62.6623 prot_pool => prot_Q99504 | extracellular | - | EYA3 | -
draw_prot_Q99519 | 45.467 prot_pool => prot_Q99519 | extracellular | - | NEU1 | -
draw_prot_Q99538 | 49.4107 prot_pool => prot_Q99538 | extracellular | - | LGMN | -
draw_prot_Q99541 | 48.0749 prot_pool => prot_Q99541 | extracellular | - | PLIN2 | -
draw_prot_Q99558 | 104.041 prot_pool => prot_Q99558 | extracellular | - | MAP3K14 | -
draw_prot_Q99567 | 83.5412 prot_pool => prot_Q99567 | extracellular | - | NUP88 | -
draw_prot_Q99570 | 153.102 prot_pool => prot_Q99570 | extracellular | - | PIK3R4 | -
draw_prot_Q99638 | 42.5471 prot_pool => prot_Q99638 | extracellular | - | RAD9A | -
draw_prot_Q99640 | 54.5212 prot_pool => prot_Q99640 | extracellular | - | PKMYT1 | -
draw_prot_Q99643 | 18.6101 prot_pool => prot_Q99643 | extracellular | - | SDHC | -
draw_prot_Q99683 | 154.535 prot_pool => prot_Q99683 | extracellular | - | MAP3K5 | -
draw_prot_Q99685 | 33.2612 prot_pool => prot_Q99685 | extracellular | - | MGLL | -
draw_prot_Q99707 | 140.526 prot_pool => prot_Q99707 | extracellular | - | MTR | -
draw_prot_Q99714 | 26.9229 prot_pool => prot_Q99714 | extracellular | - | HSD17B10 | -
draw_prot_Q99735 | 16.6204 prot_pool => prot_Q99735 | extracellular | - | MGST2 | -
draw_prot_Q99743 | 91.7902 prot_pool => prot_Q99743 | extracellular | - | NPAS2 | -
draw_prot_Q99755 | 62.6328 prot_pool => prot_Q99755 | extracellular | - | PIP5K1A | -
draw_prot_Q99757 | 18.3831 prot_pool => prot_Q99757 | extracellular | - | TXN2 | -
draw_prot_Q99759 | 70.8973 prot_pool => prot_Q99759 | extracellular | - | MAP3K3 | -
draw_prot_Q99798 | 85.4246 prot_pool => prot_Q99798 | extracellular | - | ACO2 | -
draw_prot_Q99807 | 24.2769 prot_pool => prot_Q99807 | extracellular | - | COQ7 | -
draw_prot_Q99943 | 31.7163 prot_pool => prot_Q99943 | extracellular | - | AGPAT1 | -
draw_prot_Q99952 | 50.4821 prot_pool => prot_Q99952 | extracellular | - | PTPN18 | -
draw_prot_Q99986 | 45.4755 prot_pool => prot_Q99986 | extracellular | - | VRK1 | -
draw_prot_Q99999 | 48.7638 prot_pool => prot_Q99999 | extracellular | - | GAL3ST1 | -
draw_prot_Q9BQ69 | 35.5048 prot_pool => prot_Q9BQ69 | extracellular | - | MACROD1 | -
draw_prot_Q9BQG0 | 148.853 prot_pool => prot_Q9BQG0 | extracellular | - | MYBBP1A | -
draw_prot_Q9BQG2 | 52.0753 prot_pool => prot_Q9BQG2 | extracellular | - | NUDT12 | -
draw_prot_Q9BQI3 | 71.1057 prot_pool => prot_Q9BQI3 | extracellular | - | EIF2AK1 | -
draw_prot_Q9BQK8 | 93.6136 prot_pool => prot_Q9BQK8 | extracellular | - | LPIN3 | -